core_model_RS (Subasree514/Flux_Simulations): glycolysis IV
Organism: an organism or community that the file does not name
12 reactions.

1. 2.7.1.90-RXN:Diphosphate--fructose-6-phosphate 1-phosphotransferase
   FRUCTOSE-6P + PPi <-> FRUCTOSE-16-DIPHOSPHATE + H+ + Pi  (cytoplasm)

2. F16ALDOLASE-RXN:Fructose-bisphosphate aldolase, EC 4.1.2.13
   FRUCTOSE-16-DIPHOSPHATE <-> DIHYDROXY-ACETONE-PHOSPHATE + Glyceraldehyde3-phosphate  (cytoplasm)

3. TRIOSEPISOMERIZATION-RXN:Triosephosphate isomerase, EC 5.3.1.1
   Glyceraldehyde3-phosphate <-> DIHYDROXY-ACETONE-PHOSPHATE  (cytoplasm)

4. 1.2.1.9-RXN:Glyceraldehyde-3-phosphate dehydrogenase (NADP+)
   Glyceraldehyde3-phosphate + NADP + H2O -> 3-Phosphoglycerate + NADPH + 2 H+  (cytoplasm)

5. PHOSGLYPHOS-RXN:Phosphoglycerate kinase, EC 2.7.2.3
   ATP + 3-Phosphoglycerate <-> ADP + 1,3-Bisphospho-D-glycerate  (cytoplasm)

6. GAPOXNPHOSPHN-RXN:Glyceraldehyde 3-phosphate dehydrogenase (phosphorylating), EC 1.2.1.12
   Glyceraldehyde3-phosphate + NAD + Pi <-> 1,3-Bisphospho-D-glycerate + NADH + H+  (cytoplasm)

7. 6PFRUCTPHOS-RXN:NIL, EC 2.7.1.11
   ATP + FRUCTOSE-6P -> ADP + FRUCTOSE-16-DIPHOSPHATE + H+  (cytoplasm)

8. 6PFRUCTPHOS-RXN:NIL, EC 2.7.1.11
   ATP + FRUCTOSE-6P -> ADP + FRUCTOSE-16-DIPHOSPHATE + H+  (plastid)

9. F16ALDOLASE-RXN:Fructose-bisphosphate aldolase, EC 4.1.2.13
   FRUCTOSE-16-DIPHOSPHATE <-> DIHYDROXY-ACETONE-PHOSPHATE + Glyceraldehyde3-phosphate  (plastid)

10. TRIOSEPISOMERIZATION-RXN:Triosephosphate isomerase, EC 5.3.1.1
   Glyceraldehyde3-phosphate <-> DIHYDROXY-ACETONE-PHOSPHATE  (plastid)

11. GAPOXNPHOSPHN-RXN:Glyceraldehyde 3-phosphate dehydrogenase (phosphorylating), EC 1.2.1.12
   Glyceraldehyde3-phosphate + NAD + Pi <-> 1,3-Bisphospho-D-glycerate + NADH + H+  (plastid)

12. PHOSGLYPHOS-RXN:Phosphoglycerate kinase, EC 2.7.2.3
   ATP + 3-Phosphoglycerate <-> ADP + 1,3-Bisphospho-D-glycerate  (plastid)